One subsystem of C_scindens_ATCC35704 (cumbof/muODE), a genome-scale metabolic model of an organism or community that the file does not name: 6 reactions and 4 genes.

1. ATP:4-amino-5-hydroxymethyl-2-methylpyrimidine 5-phosphotransferase, EC 2.7.1.49
   ATP + Toxopyrimidine => H+ + ADP + 4-Amino-5-phosphomethyl-2-methylpyrimidine  (cytosol)
   Genes: CP036170_1_2083
   KEGG R03471; MetaNetX MNXR100664

2. ATP:4-amino-2-methyl-5-phosphomethylpyrimidine phosphotransferase, EC 2.7.4.7
   H+ + ATP + 4-Amino-5-phosphomethyl-2-methylpyrimidine <=> ADP + 4-Amino-2-methyl-5-diphosphomethylpyrimidine  (cytosol)
   Genes: CP036170_1_2083
   KEGG R04509; MetaNetX MNXR103045

3. 2-methyl-4-amino-5-hydroxymethylpyrimidine-diphosphate:4-methyl-5-(2-phosphoethyl)-thiazole 2-methyl-4-aminopyridine-5-methenyltransferase, EC 2.5.1.3
   4-Methyl-5--2-phosphoethyl-thiazole + 4-Amino-2-methyl-5-diphosphomethylpyrimidine => PPi + Thiamine phosphate  (cytosol)
   Genes: CP036170_1_2081
   KEGG R03223; MetaNetX MNXR104908

4. thiamin monophosphate phosphohydrolase, EC 3.1.3.100
   H2O + Thiamine phosphate => Phosphate + Thiamin  (cytosol)
   Genes: CP036170_1_1794
   KEGG R02135; MetaNetX MNXR104823

5. thiamine-phosphate diphosphorylase, EC 2.5.1.3
   H+ + 4-Amino-2-methyl-5-diphosphomethylpyrimidine + 2-(2-Carboxy-4-methylthiazol-5-yl)ethyl phosphate => PPi + CO2 + Thiamine phosphate  (cytosol)
   Genes: CP036170_1_2081

6. ATP:4-methyl-5-(2-hydroxyethyl)-thiazole 2-phosphotransferase, EC 2.7.1.50
   ATP + 4-Methyl-5--2-hydroxyethyl-thiazole => H+ + ADP + 4-Methyl-5--2-phosphoethyl-thiazole  (cytosol)
   Genes: CP036170_1_2080
   KEGG R04448; MetaNetX MNXR100611

Subsystem: thiamine salvage IV (yeast)